One subsystem of ModelinRefCondition_pram_c (bgoli/cbmpy-dev), a genome-scale metabolic model of an organism or community that the file does not name: 7 reactions.
The model file names no subsystems; reactions are grouped by the subsystem or pathway that their identifiers have in BiGG, VMH, KEGG or MetaCyc, so a group may be only a fragment of its pathway.

- 2 Oxidized ferredoxin + Phytyl diphosphate + 1,4-Dihydroxy-2-naphthoate -> H+ + CO2 + Diphosphate + 2 Reduced ferredoxin + Demethylphylloquinone in the cytosol. 1,4-dihydroxy-2-naphthoate phytyltransferase, no gene assigned.
- H+ + Homogentisate + Phytyl diphosphate -> CO2 + Diphosphate + 2-Methyl-6-phytylquinol in the cytosol. homogenitisate phytyltransferase (EC 2.5.1.115), no gene assigned.
- 2-Methyl-6-phytylquinol -> delta-Tocopherol in the cytosol. tocopherol cyclase (d) (EC 5.5.1.24), no gene assigned.
- S-Adenosyl-L-methionine + delta-Tocopherol <-> H+ + S-Adenosyl-L-homocysteine + beta-Tocopherol in the cytosol. tocopherol O-methyltransferase(2) (EC 2.1.1.95), no gene assigned.
- S-Adenosyl-L-methionine + 2-Methyl-6-phytylquinol <-> H+ + S-Adenosyl-L-homocysteine + 2,3-Dimethyl-5-phytylquinol in the cytosol. 2-methyl-6-phytylbenzoquinone methyltransferase (EC 2.1.1.295), no gene assigned.
- 2,3-Dimethyl-5-phytylquinol <-> gamma-Tocopherol in the cytosol. tocopherol cyclase (g) (EC 5.5.1.24), no gene assigned.
- S-Adenosyl-L-methionine + gamma-Tocopherol <-> H+ + S-Adenosyl-L-homocysteine + alpha-Tocopherol in the cytosol. tocopherol O-methyltransferase (EC 2.1.1.95), no gene assigned.

Subsystem: Ubiquinone and other pterpenoids biosynthesis